A KEGG organism pathway
Organism: Shigella sp. PIB (Prokaryotes > Bacteria > Enterobacteria > Shigella)
Projected from a reference pathway through KEGG orthologs, so not all of it need apply to this organism.
Only part of this genome's gene assignments is listed here.

[Reaction sequence 1]
Step 1: 6-Sulfo-beta-D-quinovose <=> 6-Deoxy-6-sulfo-D-fructose (R10765, EC 5.3.1.31). Catalysed by sulfoquinovose isomerase: yihS (LXH19_21470).
Step 2: 6-Deoxy-6-sulfo-D-fructose => 6-Deoxy-6-sulfo-D-fructose 1-phosphate. ATP + 6-Deoxy-6-sulfo-D-fructose <=> ADP + 6-Deoxy-6-sulfo-D-fructose 1-phosphate (R10970, EC 2.7.1.184). Catalysed by sulfofructose kinase: yihV (LXH19_21455).
Step 3: 6-Deoxy-6-sulfo-D-fructose 1-phosphate => (2S)-3-Sulfolactaldehyde. 6-Deoxy-6-sulfo-D-fructose 1-phosphate <=> Glycerone phosphate + (2S)-3-Sulfolactaldehyde (R10760, EC 4.1.2.57). Catalysed by sulfofructosephosphate aldolase: yihT (LXH19_21465).
Step 4: (2S)-3-Sulfolactaldehyde => (2S)-2,3-Dihydroxypropane-1-sulfonate. (2S)-2,3-Dihydroxypropane-1-sulfonate + NAD+ <=> (2S)-3-Sulfolactaldehyde + NADH + H+ (R10719, EC 1.1.1.373). Catalysed by 4-hydroxybutyrate dehydrogenase / sulfolactaldehyde 3-reductase: yihU (LXH19_21460).

[Further reactions]
* (2R)-3-Sulfolactate <=> 3-Sulfopyruvate. (2R)-3-Sulfolactate + NAD+ <=> 3-Sulfopyruvate + NADH + H+ (R07136, EC 1.1.1.37). Catalysed by malate dehydrogenase: mdh (LXH19_02560).

Name of this pathway: Sulfoquinovose metabolism - Shigella sp. PIB
KEGG pathway shig00566

[Modules complete in this genome]
* Sulfoquinovose degradation, sulfoglycolytic Embden-Meyerhof pathway, beta-sulfoquinovose => (S)-DHPS (M01049)
